Galactose metabolism in Salmonella enterica subsp enterica serovar Enteritidis str CDC 2010K 1445
Subsystem of AGORA2 Salmonella enterica subsp enterica serovar Enteritidis str CDC 2010K 1445, a genome-scale metabolic model of Salmonella enterica subsp enterica serovar Enteritidis str CDC 2010K 1445, version 2.01. It holds 9 reactions and 10 genes.

- D-Galactonate => 2-Dehydro-3-deoxy-D-galactonate + Water in the cytosol. galactonate dehydratase (EC 4.2.1.6), encoded by SEEE1445_RS38085. MetaNetX MNXR2500.
- 2-Dehydro-3-deoxy-D-galactonate + ATP => 2-Dehydro-3-deoxy-D-galactonate 6-phosphate + ADP + proton in the cytosol. 2-dehydro-3-deoxygalactonokinase (EC 2.7.1.58), encoded by SEEE1445_RS38075. MetaNetX MNXR33792.
- 2-Dehydro-3-deoxy-D-galactonate 6-phosphate <=> Glyceraldehyde 3-phosphate + Pyruvate in the cytosol. 2-dehydro-3-deoxy-6-phosphogalactonate aldolase (EC 4.1.2.21), encoded by SEEE1445_RS38080. MetaNetX MNXR55208.
- ATP + D-Galactose => ADP + D-galactopyranose 1-phosphate + proton in the cytosol. Galactokinase (EC 2.7.1.6), encoded by SEEE1445_RS31345. MetaNetX MNXR32659.
- D-galactopyranose 1-phosphate + proton + UTP <=> Diphosphate + UDP-D-galactose(2-) in the cytosol. Galactose-1-Phosphate Uridylyltransferase (EC 2.7.7.10, 2.7.7.64), encoded by SEEE1445_RS31350. Rhea 14212; KEGG R00502; MetaNetX MNXR100014.
- UDPglucose <=> UDP-D-galactose(2-) in the cytosol. UDPglucose 4-Epimerase (EC 5.1.3.2), encoded by SEEE1445_RS29045 or SEEE1445_RS31355. KEGG R00291; MetaNetX MNXR105057.
- D-galactopyranose 1-phosphate + UDPglucose <=> D-Glucose 1-phosphate + UDP-D-galactose(2-) in the cytosol. UDPglucose-Hexose-1-Phosphate Uridylyltransferase (EC 2.7.7.12), no gene assigned. KEGG R00955; MetaNetX MNXR105090.
- D-Glucose 1-phosphate + proton + UTP <=> Diphosphate + UDPglucose in the cytosol. UTP-Glucose-1-Phosphate Uridylyltransferase (EC 2.7.7.9), encoded by SEEE1445_RS36425 or SEEE1445_RS29090. MetaNetX MNXR69105.
- Galactitol 1-phosphate + Nicotinamide adenine dinucleotide <=> proton + Nicotinamide adenine dinucleotide - reduced + D-Tagatose 6-phosphate in the cytosol. Galactitol-1-phosphate dehydrogenase (EC 1.1.1.251), encoded by SEEE1445_RS32680. MetaNetX MNXR2713.

Genes: SEEE1445_RS38075, SEEE1445_RS38080, SEEE1445_RS38085, SEEE1445_RS31345, SEEE1445_RS31350, SEEE1445_RS36425, SEEE1445_RS29090, SEEE1445_RS32680, SEEE1445_RS29045, SEEE1445_RS31355